Degradation of aromatic compounds - Wolinella succinogenes
KEGG pathway wsu01220
Organism: Wolinella succinogenes (Prokaryotes > Bacteria > Campylobacterota > Wolinella)
Derived from the reference map by orthology, which does not show that the pathway is active here.
Class: Pathway map

Microorganisms are known to be capable of degrading diverse chemical substances including man-made chemicals in the environment that are mostly aromatic compounds. This diagram illustrates combination patterns of reaction modules for biodegradation of aromatic compounds, consisting of three main types of ring dihydroxylation modules, followed by meta- or ortho-cleavage modules, together with an optional preprocessing module for converting methyl group to carboxyl group on the aromatic ring.

Reactions:
2-Hydroxymuconate <=> gamma-Oxalocrotonate (R03966, EC 5.3.2.6). Catalysed by 4-oxalocrotonate tautomerase: WS1461.
2-Hydroxy-5-methyl-cis,cis-muconate <=> 2-Oxo-5-methyl-cis-muconate (R05389, EC 5.3.2.6). Catalysed by 4-oxalocrotonate tautomerase: WS1461.
Phenol => 4-Hydroxybenzoate. 4-Hydroxybenzoate <=> Phenol + CO2 (R01238, EC 4.1.1.61). Catalysed by flavin prenyltransferase: WS0611.
